SRR9220113.asm1 (Gibbons-Lab/2021_microbiome_course_data): Heavy Metal Tolerance
Organism: an organism or community that the file does not name
6 reactions and 3 genes.
The model file names no subsystems; reactions are grouped by the subsystem or pathway that their identifiers have in BiGG, VMH, KEGG or MetaCyc, so a group may be only a fragment of its pathway.

1. Arsenite transporter via proton antiport  periplasm
   Arsenite [cytosol] + H+ [periplasm] -> Arsenite [periplasm] + H+ [cytosol]
   Genes: k141_91_178

2. Cadmium  Cd2  transport out via proton antiport  cytosolexternal
   Cadmium [cytosol] + H+ [periplasm] -> Cadmium [extracellular space] + H+ [cytosol]
   Genes: k141_218_7

3. Cadmium  Cd2  transport out via proton antiport  periplasmexternal
   Cadmium [periplasm] + H+ [periplasm] -> Cadmium [extracellular space] + H+ [cytosol]
   Genes: k141_218_7

4. Copper  Cu2  transport out via proton antiport  periplasm
   Copper [cytosol] + H+ [periplasm] + Potassium [periplasm] -> Copper [periplasm] + H+ [cytosol] + Potassium [cytosol]
   Genes: k141_127_130

5. Zinc  Zn2  transport out via proton antiport  cytosolexternal
   H+ [periplasm] + Zinc [cytosol] -> H+ [cytosol] + Zinc [extracellular space]
   Genes: k141_218_7

6. Zinc  Zn2  transport out via proton antiport  periplasmexternal
   H+ [periplasm] + Zinc [periplasm] -> H+ [cytosol] + Zinc [extracellular space]
   Genes: k141_218_7

Genes: k141_91_178, k141_218_7, k141_127_130